A KEGG organism pathway
Organism: Rathayibacter oskolensis (Prokaryotes > Bacteria > Actinomycetota > Rathayibacter)
The steps and any description are KEGG's general ones. This genome's genes are matched to them by orthology.

Reaction sequence 1:
1) Nitrate => Nitrite. Nitrite + Acceptor + H2O <=> Nitrate + Reduced acceptor (R00798, EC 1.7.99.-). Catalysed by assimilatory nitrate reductase catalytic subunit: Q0F99_13210.
2) Nitrite => Ammonia. Ammonia + 3 NAD+ + 2 H2O <=> Nitrite + 3 NADH + 3 H+ (R00787, EC 1.7.1.15). Catalysed by nitrite reductase (NADH) large subunit: nirB (Q0F99_13230).

The pathway described above: Nitrogen cycle - Rathayibacter oskolensis
KEGG pathway roe01310
Class: Pathway map

This map is essentially the same as map00910 Nitrogen metabolism, but an emphasis here is how chemical compounds are transformed as a biogeochemical cycle and how different microorganisms are involved in specific transformation processes represented by KEGG module M numbers. They include: nitrogen fixation of converting atmospheric nitrogen to ammonia by diazotrophs, such as Rhizobium and Klebsiella, nitrification or oxidation of ammonia to nitrite and nitrate by denitrifying bacteria, such as Nitrosospira, denitrification or reduction of nitrate ultimately to molecular nitrogen by denitrifying bacteria, such as Pseudomonas, dissimilatory nitrate reduction from nitrate to ammonia by many bacteria including Enterobacteria, and annamox or anaerobic ammonium oxidation for conversion of nitrite and ammonium ion directly to molecular nitrogen by certain Planctomycetota. In the nitrogen cycle, eukaryotes are involved only in the energy-consuming assimilatory nitrate reduction. More details of organism groups responsible for each transformation step can be viewed from Taxonomy mapping.
